bsubtilis (hollowjellyfish0405/GEM-Analysis-gapseq-AlphaGEM-Zebrafish): 2-deoxy-D-ribose degradation II
Organism: an organism or community that the file does not name
3 reactions and 4 genes.

reaction | equation | compartment | EC | gene rule | PMID
rxn00178_c0: Acetyl-CoA:acetyl-CoA C-acetyltransferase | 2 Acetyl-CoA ⇌ CoA + Acetoacetyl-CoA | cytosol | 2.3.1.16, 2.3.1.9 | sp_O32177_O32177 or sp_P45855_P45855 | -
rxn00874_c0: butanoyl-CoA:acetyl-CoA C-butanoyltransferase | Acetyl-CoA + Butyryl-CoA ⇌ CoA + 3-Oxohexanoyl-CoA | cytosol | 2.3.1.9, 2.3.1.16 | (sp_O32177_O32177 and sp_P45855_P45855) or sp_O07618_O07618 | -
rxn08647_c0: ATP:(R)-glycerate 2-phosphotransferase | ATP + Glycerate → H+ + ADP + 2-Phospho-D-glycerate | cytosol | 2.7.1.165 | sp_P42100_P42100 | -